A KEGG organism pathway
Organism: Klebsiella pneumoniae subsp. pneumoniae NTUH-K2044 (serotype K1) (Prokaryotes > Bacteria > Enterobacteria > Klebsiella)
The steps and any description are KEGG's general ones. This genome's genes are matched to them by orthology.

[Reactions]
* Propenoyl-CoA <=> 3-Hydroxypropionyl-CoA. 3-Hydroxypropionyl-CoA <=> Propenoyl-CoA + H2O (R03045, EC 4.2.1.17). Catalysed by enoyl-CoA hydratase: paaF (KP1_2477); 3-hydroxyacyl-CoA dehydrogenase / enoyl-CoA hydratase / 3-hydroxybutyryl-CoA epimerase: yfcX (KP1_3973); 3-hydroxyacyl-CoA dehydrogenase / enoyl-CoA hydratase / 3-hydroxybutyryl-CoA epimerase / enoyl-CoA isomerase: fadB (KP1_0203).
* 3-Oxopropanoate => Acetyl-CoA. 3-Oxopropanoate + CoA + NAD+ <=> Acetyl-CoA + CO2 + NADH + H+ (R00705, EC 1.2.1.18, 1.2.1.27). Catalysed by malonate-semialdehyde dehydrogenase (acetylating) / methylmalonate-semialdehyde dehydrogenase: KP1_0552.
* 3-Oxopropanoate => Acetyl-CoA. 3-Oxopropanoate + CoA + NADP+ <=> Acetyl-CoA + CO2 + NADPH + H+ (R00706, EC 1.2.1.18). Catalysed by malonate-semialdehyde dehydrogenase (acetylating) / methylmalonate-semialdehyde dehydrogenase: KP1_0552.
* beta-Alanine <=> 3-Oxopropanoate. beta-Alanine + 2-Oxoglutarate <=> 3-Oxopropanoate + L-Glutamate (R00908, EC 2.6.1.19, 2.6.1.55). Catalysed by 4-aminobutyrate aminotransferase: KP1_5161; 4-aminobutyrate aminotransferase / (S)-3-amino-2-methylpropionate transaminase / 5-aminovalerate transaminase: gabT (KP1_1101); taurine---2-oxoglutarate transaminase: KP1_1518.
* beta-Alanine => Pantothenate. ATP + (R)-Pantoate + beta-Alanine <=> AMP + Diphosphate + Pantothenate (R02473, EC 6.3.2.1). Catalysed by pantoate--beta-alanine ligase: panC (KP1_0967).
* L-Aspartate => beta-Alanine. L-Aspartate <=> beta-Alanine + CO2 (R00489, EC 4.1.1.11). Catalysed by aspartate 1-decarboxylase: panD (KP1_0966).
* 3-Ureidopropionate <=> beta-Alanine. 3-Ureidopropionate + H2O <=> beta-Alanine + CO2 + Ammonia (R00905, EC 3.5.1.6). Catalysed by beta-ureidopropionase / N-carbamoyl-L-amino-acid hydrolase: KP1_1508, KP1_1935.
* 4-Aminobutyraldehyde => 4-Aminobutanoate. 4-Aminobutyraldehyde + NAD+ + H2O <=> 4-Aminobutanoate + NADH + H+ (R02549, EC 1.2.1.19). Catalysed by aminobutyraldehyde dehydrogenase: ydcW (KP1_2989).
* 1,3-Diaminopropane => 3-Aminopropanal. 1,3-Diaminopropane + Oxygen + H2O <=> 3-Aminopropanal + Ammonia + Hydrogen peroxide (R03139, EC 1.4.3.21). Catalysed by primary-amine oxidase: tynA (KP1_2469).

Name of this pathway: beta-Alanine metabolism - Klebsiella pneumoniae subsp. pneumoniae NTUH-K2044 (serotype K1)
KEGG pathway kpu00410
Class: Metabolism > Metabolism of other amino acids
